One subsystem of S. cerevisiae genome-scale model (bheavner/yeast_models), a genome-scale metabolic model of Saccharomyces cerevisiae: 10 reactions and 9 genes.

1. Homoserine O-acetyltransferase, EC 2.3.1.31
   acetyl-CoA + L-homoserine <=> CoA + O-acetyl-L-homoserine  (cytoplasm)
   Genes: MET2

2. Sulfate adenylyltransferase, EC 2.7.7.4
   ATP + sulfate => 5'-adenylyl sulfate + diphosphate  (cytoplasm)
   Genes: MET3

3. Adenylyl-sulfate kinase, EC 2.7.1.25
   5'-adenylyl sulfate + ATP => 3'-phospho-5'-adenylyl sulfate + ADP  (cytoplasm)
   Genes: MET14

4. Phosphoadenosine phosphosulfate reductase, EC 1.8.4.8
   3'-phospho-5'-adenylyl sulfate + thioredoxin dithiol => adenosine 3',5'-bisphosphate + thioredoxin disulfide + sulfite  (cytoplasm)
   Genes: MET16

5. 3'(2'),5'-bisphosphate nucleotidase, EC 3.1.3.7
   adenosine 3',5'-bisphosphate => AMP + phosphate  (cytoplasm)
   Genes: MET22

6. Sulfite reductase [NADPH] subunit beta, EC 1.8.1.2
   3 NADPH + sulfite <=> H2S + 3 NADP(+)  (cytoplasm)
   Genes: MET5

7. Sulfite reductase [NADPH] flavoprotein component, EC 1.8.1.2
   3 NADPH + sulfite <=> H2S + 3 NADP(+)  (cytoplasm)
   Genes: MET10

8. Putative cysteine synthase, EC 2.5.1.47
   H2S + O-acetyl-L-serine => acetate + L-cysteine  (cytoplasm)
   Genes: MCY1

9. ADP-sulfurylase, EC 2.7.7.5
   ADP + sulfate <=> 5'-adenylyl sulfate + phosphate  (cytoplasm)
   Genes: APA1

10. Serine transacetylase, EC 2.3.1.30
   acetyl-CoA + L-serine => CoA + O-acetyl-L-serine  (cytoplasm)

Subsystem: Cysteine metabolism